Naphthalene degradation in Francisella philomiragia subsp. philomiragia (strain ATCC 25017)
Subsystem of Path2Models BMID000000140959, a genome-scale metabolic model of Francisella philomiragia subsp. philomiragia (strain ATCC 25017). It holds 2 reactions and 1 gene.
The model assigns no subsystems; reactions are grouped by the KEGG pathway of their KEGG reaction, so a group may be only a fragment of its pathway. Arrows are two-way because the pipeline did not curate directions.

1. 1-hydroxymethylnaphthalene:NAD+ oxidoreductase, EC 1.1.1.1
   H(+) + NADH(2-) + 1-naphthaldehyde ⇌ (1-naphthyl)methanol + NAD(+)  (intracellular)
   Genes: Fphi_0427

2. (2-naphthyl)methanol:NAD+ oxidoreductase, EC 1.1.1.1, 1.1.1.90
   H(+) + NADH(2-) + 2-naphthaldehyde ⇌ (2-naphthyl)methanol + NAD(+)  (intracellular)
   Genes: Fphi_0427